D-Alanine metabolism in Methylomonas koyamae
Subsystem of mko_drift_model_from_modelseed (xinlia/BuildGEM), a genome-scale metabolic model of Methylomonas koyamae. It holds 3 reactions and 3 genes.
The model file names no subsystems; reactions are grouped by the subsystem or pathway that their identifiers have in BiGG, VMH, KEGG or MetaCyc, so a group may be only a fragment of its pathway.

reaction | equation | compartment | EC | gene rule | PMID
alanine racemase | L-Alanine <-> D-Alanine | cytosol | 5.1.1.1 | WP_054762064.1 | -
D-Alanine:2-oxoglutarate aminotransferase | 2-Oxoglutarate + D-Alanine <-> Pyruvate + D-Glutamate | cytosol | 2.6.1.21 | WP_054758344.1 | -
D-AlanineD-Alanine ligase (ADP-forming) | ATP + 2 D-Alanine -> ADP + Phosphate + H+ + Ala-Ala | cytosol | 6.3.2.4 | WP_221053663.1 | -